585502.3 (emmamglass/ProbioticsAndWomensHealth): Ubiquinone and other terpenoid-quinone biosynthesis
Organism: Hallella bergensis DSM 17361
20 reactions and 18 genes.
The model file names no subsystems; reactions are grouped by the subsystem or pathway that their identifiers have in BiGG, VMH, KEGG or MetaCyc, so a group may be only a fragment of its pathway.
The model names genes by KEGG entries, such as poc:NCTC13071_01451. These are probably homologs, not this organism's own genes.

reaction | equation | compartment | EC | gene rule | PMID
rxn15783_c: R08774 | 2-Polyprenyl-6-methoxy-1,4-benzoquinone + S-Adenosyl-L-methionine <-> 2-Polyprenyl-3-methyl-6-methoxy-1,4-benzoquinone + S-Adenosyl-homocysteine + H+ | cytosol | 2.1.1.201 | poc:NCTC13071_01451 or pdt:Prede_2547 | -
rxn06831_c: S-Adenosyl-L-Methione:Demethylmenaquinone Methyltransferase | 2dmmq7 + S-Adenosyl-L-methionine <-> mql7 + S-Adenosyl-homocysteine + H+ | cytosol | 2.1.1.163 | poc:NCTC13071_01451 or pdt:Prede_2547 | -
rxn16584_c: S-adenosyl-L-methione:demethylmenaquinol methyltransferase | Demethylmenaquinol + S-Adenosyl-L-methionine <-> Menaquinol + S-Adenosyl-homocysteine + H+ | cytosol | 2.1.1.163 | poc:NCTC13071_01451 or pdt:Prede_2547 | -
rxn32357_c: R05614 | 2-Octaprenyl-3-methyl-5-hydroxy-6-methoxy-1,4-benzoquinone + S-Adenosyl-L-methionine <-> Ubiquinone-8 + S-Adenosyl-homocysteine + 3 H+ | cytosol | 2.1.1.64 | dti:Desti_0550 or peo:AS203_03010 | -
rxn03395_c: S-Adenosyl-L-Methionine:3-(All-Trans-Octaprenyl)Benzene-1,2-Diol 2-O-Methyltransferase | 2-Octaprenyl-6-hydroxyphenol + S-Adenosyl-L-methionine <-> 2-Octaprenyl-6-methoxyphenol + S-Adenosyl-homocysteine + H+ | cytosol | 2.1.1.222 | dti:Desti_0550 or peo:AS203_03010 | -
rxn33220_c: S-Adenosyl-L-Methionine:3-Polyprenylcatechol 1-O-Methyltransferase; | 3-Polyprenylcatechol + S-Adenosyl-L-methionine <-> 2-Polyprenyl-6-methoxyphenol + S-Adenosyl-homocysteine + H+ | cytosol | 2.1.1.-, 2.1.1.222 | dti:Desti_0550 or peo:AS203_03010 | -
rxn15785_c: R08781 | 2-Polyprenyl-3-methyl-5-hydroxy-6-methoxy-1,4-benzoquinone + S-Adenosyl-L-methionine <-> Q + S-Adenosyl-homocysteine | cytosol | 2.1.1.114, 2.1.1.64 | dti:Desti_0550 or peo:AS203_03010 | -
rxn11156_c: Nadh:Menaquinone Oxidoreductase | NADH + H+ + mql7 <-> NAD + Menaquinol | cytosol | 1.6.5.2 | dml:Dmul_08400 | -
rxn03397_c | 2-Octaprenyl-6-methoxy-1,4-benzoquinone + S-Adenosyl-L-methionine -> 2-Octaprenyl-3-methyl-6-methoxy-1,4-benzoquinone + S-Adenosyl-homocysteine + H+ | cytosol | 2.1.1.201 | poc:NCTC13071_01451 or pdt:Prede_2547 | -
rxn37937_c: Tyrosine Transaminase | L-Tyrosine + 2-Oxoglutarate <-> p-hydroxyphenylpyruvate + L-Glutamate | cytosol | 2.6.1.1, 2.6.1.5, 2.6.1.57 | pdt:Prede_0298 or mdv:C5Q96_00430 or pdt:Prede_0536 or pdt:Prede_0674 | -
rxn00966_c: chorismate pyruvate-lyase (4-hydroxybenzoate-forming) | Chorismate -> 4-Hydroxybenzoate + Pyruvate | cytosol | 4.1.3.40 | tmb:Thimo_0664 | -
rxn00965_c: 4-Hydroxybenzoyl-CoA hydrolase | 4-Hydroxybenzoyl-CoA + H2O -> CoA + H+ + 4-Hydroxybenzoate | cytosol | 3.1.2.23 | maq:Maqu_1703 | -
rxn19940_c: Menf | Chorismate <-> Isochorismate | cytosol | 5.4.4.2, 5.4.99.6 | pdt:Prede_1587 | -
rxn17648_c: Sephchc Synthase | Isochorismate + 2-Oxoglutarate + H+ -> 2-Succinyl-5-enolpyruvyl-6-hydroxy-3-cyclohexene-1-carboxylate + CO2 | cytosol | 2.2.1.9 | pje:CRM71_05895 | -
rxn20471_c: (1R,6R)-6-hydroxy-2-succinylcyclohexa-2,4-diene-1-carboxylate hydrolyase (2-succinylbenzoate-forming) | SHCHC -> H2O + Succinylbenzoate | cytosol | 4.2.1.113 | pfus:ADJ77_01170 | -
rxn02831_c: O-Succinylbenzoate:CoA ligase (AMP-forming) | Succinylbenzoate + ATP + CoA -> Succinylbenzoyl-CoA + PPi + AMP + H+ | cytosol | 6.2.1.26 | pdt:Prede_1592 | -
rxn32673_c: Naphthoate Synthase | H+ + Succinylbenzoyl-CoA <-> 1,4-Dihydroxy-2-naphthoyl-CoA + H2O | cytosol | 4.1.3.36 | pdt:Prede_1589 | -
rxn25494_c: 1,4-dihydroxy-2-naphthoyl-CoA hydrolase | H2O + 1,4-Dihydroxy-2-naphthoyl-CoA -> 1-4-Dihydroxy-2-naphthoate + CoA + H+ | cytosol | 3.1.2.28 | pdt:Prede_1586 | -
rxn04673_c: rxn04673 | Phytyl diphosphate + 1-4-Dihydroxy-2-naphthoate -> Demethylphylloquinone + CO2 + PPi + 2 H+ | cytosol | 2.5.1.- | pdt:Prede_0772 | -
rxn04674_c: rxn04674 | Demethylphylloquinone + S-Adenosyl-L-methionine -> Vitamin K1 + S-Adenosyl-homocysteine + H+ | cytosol | 2.1.1.163 | poc:NCTC13071_01451 or pdt:Prede_2547 | -